Pathway: Dioxin degradation - Acinetobacter sp. C32I
KEGG pathway accx00621
Organism: Acinetobacter sp. C32I
The steps and any description are KEGG's general ones. This genome's genes are matched to them by orthology.
Only part of this genome's gene assignments is listed here.
Class: Metabolism > Xenobiotics biodegradation and metabolism

## Reactions
* 4-Hydroxy-2-oxopentanoate => Pyruvate + Acetaldehyde. Acetaldehyde + Pyruvate <=> 4-Hydroxy-2-oxopentanoate (R00750, EC 4.1.3.39). Catalysed by 4-hydroxy 2-oxovalerate aldolase: dmpG (NDN13_09350).
* Acetaldehyde => Acetyl-CoA. Acetaldehyde + CoA + NAD+ <=> Acetyl-CoA + NADH + H+ (R00228, EC 1.2.1.10). Catalysed by acetaldehyde dehydrogenase: NDN13_09355.
